# Cardiolipin Biosynthesis CL(i-13:0/a-21:0/i-14:0/i-18:0) (SMP0056390, PW057308)

Organism: Homo sapiens
Category: Disease

## Summary
Cardiolipin (CL) is an important component of the inner mitochondrial membrane where it constitutes about 20% of the total lipid composition. It is essential for the optimal function of numerous enzymes that are involved in mitochondrial energy metabolism. (Wikipedia) Cardiolipin biosynthesis occurs mainly in the mitochondria, but there also exists an alternative synthesis route for CDP-diacylglycerol that takes place in the endoplasmic reticulum. This second route may supplement this pathway. All membrane-localized enzymes are coloured dark green in the image. First, dihydroxyacetone phosphate (or glycerone phosphate) from glycolysis is used by the cytosolic enzyme glycerol-3-phosphate dehydrogenase [NAD(+)] to synthesize sn-glycerol 3-phosphate. Second, the mitochondrial outer membrane enzyme glycerol-3-phosphate acyltransferase esterifies an acyl-group to the sn-1 position of sn-glycerol 3-phosphate to form 1-acyl-sn-glycerol 3-phosphate (lysophosphatidic acid or LPA). Third, the enzyme 1-acyl-sn-glycerol-3-phosphate acyltransferase converts LPA into phosphatidic acid (PA or 1,2-diacyl-sn-glycerol 3-phosphate) by esterifying an acyl-group to the sn-2 position of the glycerol backbone. PA is then transferred to the inner mitochondrial membrane to continue cardiolipin synthesis. Fourth, magnesium-dependent phosphatidate cytidylyltransferase catalyzes the conversion of PA into CDP-diacylglycerol. Fifth, CDP-diacylglycerol--glycerol-3-phosphate 3-phosphatidyltransferase synthesizes phosphatidylglycerophosphate (PGP). Sixth, phosphatidylglycerophosphatase and protein-tyrosine phosphatase dephosphorylates PGP to form phosphatidylglycerol (PG). Last, cardiolipin synthase catalyzes the synthesis of cardiolipin by transferring a phosphatidyl group from a second CDP-diacylglycerol to PG. It requires a divalent metal cation cofactor. Newly synthesized cardiolipins undergo remodeling, a process carried out by the enzyme tafazzin. A mutated tafazzin gene disrupts this post-synthetic remodeling and causes Barth syndrome (BTHS), an X-linked human disease (PMID: 16973164). BTHS patients seem to lack acyl specificity and consequently, many potential cardiolipin species can exist (PMID: 16226238).

## Reactions and transport
1. NADH + Dihydroxyacetone phosphate + Hydrogen Ion => NAD + Glycerol 3-phosphate; catalysed by Glycerol-3-phosphate dehydrogenase [NAD(+)], cytoplasmic (GPD1)
2. Isotridecanoyl-CoA + Glycerol 3-phosphate => Coenzyme A + LPA(i-13:0/0:0); catalysed by Glycerol-3-phosphate acyltransferase 1, mitochondrial (GPAM)
3. LPA(i-13:0/0:0) + Anteisoheneicosanoyl-CoA => Coenzyme A + PA(i-13:0/a-21:0); catalysed by 1-acyl-sn-glycerol-3-phosphate acyltransferase epsilon (AGPAT5)
4. Cytidine triphosphate + PA(i-13:0/a-21:0) => Pyrophosphate + CDP-DG(i-13:0/a-21:0); catalysed by Phosphatidate cytidylyltransferase 2 (CDS2); EC 2.7.7.41
5. CDP-DG(i-13:0/a-21:0) + Glycerol 3-phosphate => Cytidine monophosphate + PGP(i-13:0/a-21:0); catalysed by CDP-diacylglycerol--glycerol-3-phosphate 3-phosphatidyltransferase, mitochondrial (PGS1); EC 2.7.8.5
6. PGP(i-13:0/a-21:0) + Water => PG(i-13:0/a-21:0) + Phosphate; catalysed by Phosphatidylglycerophosphatase and protein-tyrosine phosphatase 1 (PTPMT1)
7. CDP-DG(i-14:0/i-18:0) + PG(i-13:0/a-21:0) => Cytidine monophosphate + CL(i-13:0/a-21:0/i-14:0/i-18:0); catalysed by Cardiolipin synthase (CRLS1)

## Linked pathways
Glycolysis via Dihydroxyacetone phosphate

## Proteins
Phosphatidate cytidylyltransferase 2 (CDS2, O95674); Cardiolipin synthase (CRLS1, Q9UJA2); CDP-diacylglycerol--glycerol-3-phosphate 3-phosphatidyltransferase, mitochondrial (PGS1, Q32NB8); Glycerol-3-phosphate acyltransferase 1, mitochondrial (GPAM, Q9HCL2); Glycerol-3-phosphate dehydrogenase [NAD(+)], cytoplasmic (GPD1, P21695); Phosphatidylglycerophosphatase and protein-tyrosine phosphatase 1 (PTPMT1, Q8WUK0); 1-acyl-sn-glycerol-3-phosphate acyltransferase epsilon (AGPAT5, Q9NUQ2)

## Metabolites
Anteisoheneicosanoyl-CoA; CDP-DG(i-13:0/a-21:0); CDP-DG(i-14:0/i-18:0); CL(i-13:0/a-21:0/i-14:0/i-18:0); Coenzyme A; Cytidine monophosphate; Cytidine triphosphate; Dihydroxyacetone phosphate; Glycerol 3-phosphate; Hydrogen Ion; Isotridecanoyl-CoA; LPA(i-13:0/0:0); NAD; NADH; PA(i-13:0/a-21:0); PG(i-13:0/a-21:0); PGP(i-13:0/a-21:0); Phosphate; Pyrophosphate; Water

## References
PMID 16678169, PMID 21173190, PMID 22409430, PMID 18238778, PMID 16460752, PMID 24549054, PMID 7772607, PMID 14702039, PMID 17974005